Heme synthesis in Streptococcus agalactiae GB00891
Subsystem of AGORA2 Streptococcus agalactiae GB00891, a genome-scale metabolic model of Streptococcus agalactiae GB00891, version 2.01. It holds 7 reactions and 1 gene.

reaction | equation | compartment | EC | gene rule | PMID
FCLTc: Ferrochelatase, Cytosol | Fe2+ + Protoporphyrin => 2 H+ + Protoheme | cytosol | - | - | -
G1SAT: glutamate-1-semialdehyde aminotransferase | L-Glutamate 1-semialdehyde <=> 5-Amino-4-oxopentanoate | cytosol | 5.4.3.8 | - | -
PPBNGS: Porphobilinogen Synthase | 2 5-Amino-4-oxopentanoate => 2 H2O + H+ + Porphobilinogen | cytosol | 4.2.1.24 | - | -
HMBS: Hydroxymethylbilane Synthase | H2O + 4 Porphobilinogen => Hydroxymethylbilane + 4 Ammonium | cytosol | 2.5.1.61, 4.3.1.8 | - | -
UPP3S: Uroporphyrinogen-Iii Synthase | Hydroxymethylbilane => H2O + Uroporphyrinogen III | cytosol | 4.2.1.75 | - | -
UPPDC1: Uroporphyrinogen Decarboxylase (Uroporphyrinogen Iii) | 4 H+ + Uroporphyrinogen III => 4 CO2 + Coproporphyrinogen III | cytosol | 4.1.1.37 | - | -
CPPPGO: Coproporphyrinogen Oxidase (O2 Required) | Coproporphyrinogen III + 2 H+ + O2 => 2 CO2 + 2 H2O + Protoporphyrinogen IX | cytosol | 1.3.3.3 | SAG0347_RS113060 | -